# Cardiolipin Biosynthesis CL(i-14:0/i-16:0/i-19:0/i-12:0) (SMP0063195, PW064154)

Organism: Homo sapiens
Category: Disease

## Description
Cardiolipin (CL) is an important component of the inner mitochondrial membrane where it constitutes about 20% of the total lipid composition. It is essential for the optimal function of numerous enzymes that are involved in mitochondrial energy metabolism. (Wikipedia) Cardiolipin biosynthesis occurs mainly in the mitochondria, but there also exists an alternative synthesis route for CDP-diacylglycerol that takes place in the endoplasmic reticulum. This second route may supplement this pathway. All membrane-localized enzymes are coloured dark green in the image. First, dihydroxyacetone phosphate (or glycerone phosphate) from glycolysis is used by the cytosolic enzyme glycerol-3-phosphate dehydrogenase [NAD(+)] to synthesize sn-glycerol 3-phosphate. Second, the mitochondrial outer membrane enzyme glycerol-3-phosphate acyltransferase esterifies an acyl-group to the sn-1 position of sn-glycerol 3-phosphate to form 1-acyl-sn-glycerol 3-phosphate (lysophosphatidic acid or LPA). Third, the enzyme 1-acyl-sn-glycerol-3-phosphate acyltransferase converts LPA into phosphatidic acid (PA or 1,2-diacyl-sn-glycerol 3-phosphate) by esterifying an acyl-group to the sn-2 position of the glycerol backbone. PA is then transferred to the inner mitochondrial membrane to continue cardiolipin synthesis. Fourth, magnesium-dependent phosphatidate cytidylyltransferase catalyzes the conversion of PA into CDP-diacylglycerol. Fifth, CDP-diacylglycerol--glycerol-3-phosphate 3-phosphatidyltransferase synthesizes phosphatidylglycerophosphate (PGP). Sixth, phosphatidylglycerophosphatase and protein-tyrosine phosphatase dephosphorylates PGP to form phosphatidylglycerol (PG). Last, cardiolipin synthase catalyzes the synthesis of cardiolipin by transferring a phosphatidyl group from a second CDP-diacylglycerol to PG. It requires a divalent metal cation cofactor. Newly synthesized cardiolipins undergo remodeling, a process carried out by the enzyme tafazzin. A mutated tafazzin gene disrupts this post-synthetic remodeling and causes Barth syndrome (BTHS), an X-linked human disease (PMID: 16973164). BTHS patients seem to lack acyl specificity and consequently, many potential cardiolipin species can exist (PMID: 16226238).

## Reactions
1. NADH + Dihydroxyacetone phosphate + Hydrogen Ion => NAD + Glycerol 3-phosphate; enzyme: Glycerol-3-phosphate dehydrogenase [NAD(+)], cytoplasmic (GPD1)
2. Isotetradecanoyl-CoA + Glycerol 3-phosphate => Coenzyme A + LPA(i-14:0/0:0); enzyme: Glycerol-3-phosphate acyltransferase 1, mitochondrial (GPAM)
3. LPA(i-14:0/0:0) + Isohexadecanoyl-CoA => Coenzyme A + PA(i-14:0/i-16:0); enzyme: 1-acyl-sn-glycerol-3-phosphate acyltransferase epsilon (AGPAT5)
4. Cytidine triphosphate + PA(i-14:0/i-16:0) => CDP-DG(i-14:0/i-16:0) + Pyrophosphate; enzyme: Phosphatidate cytidylyltransferase 2 (CDS2); EC 2.7.7.41
5. CDP-DG(i-14:0/i-16:0) + Glycerol 3-phosphate => Cytidine monophosphate + PGP(i-14:0/i-16:0); enzyme: CDP-diacylglycerol--glycerol-3-phosphate 3-phosphatidyltransferase, mitochondrial (PGS1); EC 2.7.8.5
6. Water + PGP(i-14:0/i-16:0) => PG(i-14:0/i-16:0) + Phosphate; enzyme: Phosphatidylglycerophosphatase and protein-tyrosine phosphatase 1 (PTPMT1)
7. PG(i-14:0/i-16:0) + CDP-DG(i-19:0/i-12:0) => Cytidine monophosphate + CL(i-14:0/i-16:0/i-19:0/i-12:0); enzyme: Cardiolipin synthase (CRLS1)

## Linked pathways
Glycolysis via Dihydroxyacetone phosphate

## Proteins
Phosphatidate cytidylyltransferase 2 (CDS2, O95674); Cardiolipin synthase (CRLS1, Q9UJA2); CDP-diacylglycerol--glycerol-3-phosphate 3-phosphatidyltransferase, mitochondrial (PGS1, Q32NB8); Glycerol-3-phosphate acyltransferase 1, mitochondrial (GPAM, Q9HCL2); Glycerol-3-phosphate dehydrogenase [NAD(+)], cytoplasmic (GPD1, P21695); Phosphatidylglycerophosphatase and protein-tyrosine phosphatase 1 (PTPMT1, Q8WUK0); 1-acyl-sn-glycerol-3-phosphate acyltransferase epsilon (AGPAT5, Q9NUQ2)

## Metabolites
CDP-DG(i-14:0/i-16:0); CDP-DG(i-19:0/i-12:0); CL(i-14:0/i-16:0/i-19:0/i-12:0); Coenzyme A; Cytidine monophosphate; Cytidine triphosphate; Dihydroxyacetone phosphate; Glycerol 3-phosphate; Hydrogen Ion; Isohexadecanoyl-CoA; Isotetradecanoyl-CoA; LPA(i-14:0/0:0); NAD; NADH; PA(i-14:0/i-16:0); PG(i-14:0/i-16:0); PGP(i-14:0/i-16:0); Phosphate; Pyrophosphate; Water

## References
PMID 16678169, PMID 21173190, PMID 22409430, PMID 18238778, PMID 16460752, PMID 24549054, PMID 7772607, PMID 14702039, PMID 17974005